Reactions with no subsystem in Clostridiales bacterium CIM:MAG 701 (metagenomic species pangenome msp_0461) (part 3 of 3)
Subsystem of Gut microbiome atlas model msp_0461, a genome-scale metabolic model of Clostridiales bacterium CIM:MAG 701 (metagenomic species pangenome msp_0461). It holds 474 reactions.

- ATP + 1,2-Diacyl-sn-glycerol didodecanoyl → ADP + 1,2-didodecanoyl-sn-glycerol 3-phosphate in the cytosol. diacylglycerol kinase (n-C12:0) (EC 2.7.1.107), no gene assigned.
- ATP + 1,2-Diacyl-sn-glycerol ditetradecanoyl → ADP + 1,2-ditetradecanoyl-sn-glycerol 3-phosphate in the cytosol. diacylglycerol kinase (n-C14:0) (EC 2.7.1.107), no gene assigned.
- ATP + 1,2-Diacyl-sn-glycerol ditetradec-7-enoyl → ADP + 1,2-ditetradec-7-enoyl-sn-glycerol 3-phosphate in the cytosol. diacylglycerol kinase (n-C14:1) (EC 2.7.1.107), no gene assigned.
- ATP + 1,2-Diacyl-sn-glycerol dihexadecanoyl → ADP + 1,2-dihexadecanoyl-sn-glycerol 3-phosphate in the cytosol. diacylglycerol kinase (n-C16:0) (EC 2.7.1.107), no gene assigned.
- ATP + 1,2-Diacyl-sn-glycerol dihexadec-9-enoyl → ADP + 1,2-dihexadec-9-enoyl-sn-glycerol 3-phosphate in the cytosol. diacylglycerol kinase (n-C16:1) (EC 2.7.1.107), no gene assigned.
- ATP + 1,2-Diacyl-sn-glycerol dioctadecanoyl → ADP + 1,2-dioctadecanoyl-sn-glycerol 3-phosphate in the cytosol. diacylglycerol kinase (n-C18:0) (EC 2.7.1.107), no gene assigned.
- ATP + 1,2-Diacyl-sn-glycerol dioctadec-11-enoyl → ADP + 1,2-dioctadec-11-enoyl-sn-glycerol 3-phosphate in the cytosol. diacylglycerol kinase (n-C18:1) (EC 2.7.1.107), no gene assigned.
- NADH + H+ + trans-3-cis-5-dodecenoyl-[acyl-carrier protein] → NAD + cis-dodec-5-enoyl-[acyl-carrier protein] in the cytosol. enoyl-[acyl-carrier-protein] reductase (NADH) (n-C12:1) (EC 1.3.1.9), no gene assigned.
- NADH + H+ + trans-3-cis-7-myristoleoyl-[acyl-carrier protein] → NAD + Tetradecenoyl-ACP in the cytosol. enoyl-[acyl-carrier-protein] reductase (NADH) (n-C14:1) (EC 1.3.1.9), no gene assigned.
- H2O + Tetradecenoyl-ACP → H+ + ACP + tetradecenoate in the cytosol. fatty-acyl-ACP hydrolase (EC 3.1.2.14), no gene assigned.
- NADH + H+ + trans-3-cis-9-palmitoleoyl-[acyl-carrier protein] → NAD + Hexadecenoyl-ACP in the cytosol. enoyl-[acyl-carrier-protein] reductase (NADH) (n-C16:1) (EC 1.3.1.9), no gene assigned.
- H2O + Hexadecenoyl-ACP → H+ + ACP + hexadecenoate in the cytosol. fatty-acyl-ACP hydrolase (EC 3.1.2.14), no gene assigned.
- NADH + H+ + trans-octadec-2-enoyl-[acyl-carrier protein] → NAD + Octadecanoyl-ACP in the cytosol. enoyl-[acyl-carrier-protein] reductase (NADH) (n-C18:0) (EC 1.3.1.9), no gene assigned.
- NADH + H+ + trans-3-cis-11-vacceoyl-[acyl-carrier protein] → NAD + Octadecenoyl-ACP in the cytosol. enoyl-[acyl-carrier-protein] reductase (NADH) (n-C18:1) (EC 1.3.1.9), no gene assigned.
- H2O + Octadecenoyl-ACP → H+ + ACP + octadecenoate in the cytosol. fatty-acyl-ACP hydrolase (EC 3.1.2.14), no gene assigned.
- H2O + (2E)-Octadecenoyl-CoA → (S)-3-Hydroxyoctadecanoyl-CoA in the cytosol. 3-hydroxyacyl-CoA dehydratase (3-hydroxyoctadecanoyl-CoA) (EC 4.2.1.17), no gene assigned.
- NAD + (S)-3-Hydroxyoctadecanoyl-CoA ⇌ NADH + H+ + 3-Oxostearoyl-CoA in the cytosol. 3-hydroxyacyl-CoA dehydrogenase (3-oxooctadecanoyl-CoA) (EC 1.1.1.35), no gene assigned.
- ATP + CoA + H+ + Decanoate → PPi + AMP + Decanoyl-CoA in the cytosol. fatty-acid-CoA ligase (decanoate transport via vectoral Co-A coupling) (EC 6.2.1.3), no gene assigned.
- ATP + CoA + H+ + Hexanoate → PPi + AMP + Hexanoyl-CoA in the cytosol. fatty-acid-CoA ligase (hexanoate transport via vectoral Co-A coupling) (EC 6.2.1.3), no gene assigned.
- ATP + CoA + H+ + octanoate → PPi + AMP + Octanoyl-CoA in the cytosol. fatty-acid-CoA ligase (octanoate transport via vectoral Co-A coupling) (EC 6.2.1.3), no gene assigned.
- H2O + Glycerophosphoserine → L-Serine + Glycerol-3-phosphate in the cytosol. Glycerophosphodiester phosphodiesterase (Glycerophosphoserine) (EC 3.1.4.46), no gene assigned.
- ADP-L-glycero-D-manno-heptose + glucosyl-glucosyl-galactosyl-glucosyl-inner core oligosaccharide lipid A ⇌ ADP + core oligosaccharide lipid A in the cytosol. heptosyltransferase IV (LPS core synthesis) (EC 2.4.1.56), no gene assigned.
- H2O + 1-Acyl-sn-glycero-3-phosphoethanolamine dodecanoyl → H+ + Glycerophosphoethanolamine + ddca in the cytosol. Lysophospholipase L1 (2-acylglycerophosphoethanolamine, n-C12:0) (periplasm) (EC 3.1.1.5), no gene assigned.
- H2O + 1-Acyl-sn-glycero-3-phosphoethanolamine tetradecanoyl → H+ + Glycerophosphoethanolamine + Myristic acid in the cytosol. Lysophospholipase L1 (2-acylglycerophosphoethanolamine, n-C14:0) (periplasm) (EC 3.1.1.5), no gene assigned.
- H2O + 1-Acyl-sn-glycero-3-phosphoethanolamine tetradec-7-enoyl → H+ + Glycerophosphoethanolamine + tetradecenoate in the cytosol. Lysophospholipase L1 (2-acylglycerophosphoethanolamine, n-C14:1) (periplasm) (EC 3.1.1.5), no gene assigned.
- H2O + 1-Acyl-sn-glycero-3-phosphoethanolamine hexadecanoyl → H+ + Palmitate + Glycerophosphoethanolamine in the cytosol. Lysophospholipase L1 (2-acylglycerophosphoethanolamine, n-C16:0) (periplasm) (EC 3.1.1.5), no gene assigned.
- H2O + 1-Acyl-sn-glycero-3-phosphoethanolamine hexadec-9-enoyl → H+ + Glycerophosphoethanolamine + hexadecenoate in the cytosol. Lysophospholipase L1 (2-acylglycerophosphoethanolamine, n-C16:1) (periplasm) (EC 3.1.1.5), no gene assigned.
- H2O + H+ + L-2-Lysophosphatidylethanolamine → Glycerophosphoethanolamine + ocdca in the cytosol. Lysophospholipase L1 (2-acylglycerophosphoethanolamine, n-C18:0) (periplasm) (EC 3.1.1.5), no gene assigned.
- H2O + L-2-Lysophosphatidylethanolamine → H+ + Glycerophosphoethanolamine + octadecenoate in the cytosol. Lysophospholipase L1 (2-acylglycerophosphoethanolamine, n-C18:1) (periplasm) (EC 3.1.1.5), no gene assigned.
- H2O + 1-Acyl-sn-glycero-3-phosphoglycerol dodecanoyl → H+ + ddca + Glycerophosphoglycerol in the cytosol. Lysophospholipase L1 (2-acylglycerophosphoglycerol, n-C12:0) (periplasm) (EC 3.1.1.5), no gene assigned.
- H2O + Glycerophosphoglycerol → Glycerol-3-phosphate + Glycerol in the cytosol. Glycerophosphodiester phosphodiesterase (Glycerophosphoglycerol) (EC 3.1.4.46), no gene assigned.
- H2O + 1-Acyl-sn-glycero-3-phosphoglycerol tetradecanoyl → H+ + Glycerophosphoglycerol + Myristic acid in the cytosol. Lysophospholipase L1 (2-acylglycerophosphoglycerol, n-C14:0) (periplasm) (EC 3.1.1.5), no gene assigned.
- H2O + 1-Acyl-sn-glycero-3-phosphoglycerol tetradec-7-enoyl → H+ + Glycerophosphoglycerol + tetradecenoate in the cytosol. Lysophospholipase L1 (2-acylglycerophosphoglycerol, n-C14:1) (periplasm) (EC 3.1.1.5), no gene assigned.
- H2O + 1-Acyl-sn-glycero-3-phosphoglycerol hexadecanoyl → H+ + Palmitate + Glycerophosphoglycerol in the cytosol. Lysophospholipase L1 (2-acylglycerophosphoglycerol, n-C16:0) (periplasm) (EC 3.1.1.5), no gene assigned.
- H2O + 1-Acyl-sn-glycero-3-phosphoglycerol hexadec-9-enoyl → H+ + Glycerophosphoglycerol + hexadecenoate in the cytosol. Lysophospholipase L1 (2-acylglycerophosphoglycerol, n-C16:1) (periplasm) (EC 3.1.1.5), no gene assigned.
- H2O + 1-Acyl-sn-glycero-3-phosphoglycerol octadecanoyl → H+ + ocdca + Glycerophosphoglycerol in the cytosol. Lysophospholipase L1 (2-acylglycerophosphoglycerol, n-C18:0) (periplasm) (EC 3.1.1.5), no gene assigned.
- H2O + 1-Acyl-sn-glycero-3-phosphoglycerol octadec-11-enoyl → H+ + Glycerophosphoglycerol + octadecenoate in the cytosol. Lysophospholipase L1 (2-acylglycerophosphoglycerol, n-C18:1) (periplasm) (EC 3.1.1.5), no gene assigned.
- H2O + 2-dodecanoyl-sn-glycerol 3-phosphate → H+ + Glycerol-3-phosphate + ddca in the cytosol. Lysophospholipase L2 (2-acylglycerophosphotidate, n-C12:0) (EC 3.1.1.5), no gene assigned.
- H2O + 2-tetradecanoyl-sn-glycerol 3-phosphate → H+ + Glycerol-3-phosphate + Myristic acid in the cytosol. Lysophospholipase L2 (2-acylglycerophosphotidate, n-C14:0) (EC 3.1.1.5), no gene assigned.
- H2O + 2-tetradec-7-enoyl-sn-glycerol 3-phosphate → H+ + Glycerol-3-phosphate + tetradecenoate in the cytosol. Lysophospholipase L2 (2-acylglycerophosphotidate, n-C14:1) (EC 3.1.1.5), no gene assigned.
- H2O + 2-hexadecanoyl-sn-glycerol 3-phosphate → H+ + Glycerol-3-phosphate + Palmitate in the cytosol. Lysophospholipase L2 (2-acylglycerophosphotidate, n-C16:0) (EC 3.1.1.5), no gene assigned.
- H2O + 2-hexadec-9-enoyl-sn-glycerol 3-phosphate → H+ + Glycerol-3-phosphate + hexadecenoate in the cytosol. Lysophospholipase L2 (2-acylglycerophosphotidate, n-C16:1) (EC 3.1.1.5), no gene assigned.
- H2O + 2-octadecanoyl-sn-glycerol 3-phosphate → H+ + Glycerol-3-phosphate + ocdca in the cytosol. Lysophospholipase L2 (2-acylglycerophosphotidate, n-C18:0) (EC 3.1.1.5), no gene assigned.
- H2O + 2-octadec-11-enoyl-sn-glycerol 3-phosphate → H+ + Glycerol-3-phosphate + octadecenoate in the cytosol. Lysophospholipase L2 (2-acylglycerophosphotidate, n-C18:1) (EC 3.1.1.5), no gene assigned.
- H2O + 2-Acyl-sn-glycero-3-phosphoethanolamine dodecanoyl → H+ + Glycerophosphoethanolamine + ddca in the cytosol. Lysophospholipase L2 (2-acylglycerophosphoethanolamine, n-C12:0) (EC 3.1.1.5), no gene assigned.
- H2O + 2-Acyl-sn-glycero-3-phosphoethanolamine tetradecanoyl → H+ + Glycerophosphoethanolamine + Myristic acid in the cytosol. Lysophospholipase L2 (2-acylglycerophosphoethanolamine, n-C14:0) (EC 3.1.1.5), no gene assigned.
- H2O + 2-Acyl-sn-glycero-3-phosphoethanolamine tetradec-7-enoyl → H+ + Glycerophosphoethanolamine + tetradecenoate in the cytosol. Lysophospholipase L2 (2-acylglycerophosphoethanolamine, n-C14:1) (EC 3.1.1.5), no gene assigned.
- H2O + 2-Acyl-sn-glycero-3-phosphoethanolamine (n-C16:0) → H+ + Palmitate + Glycerophosphoethanolamine in the cytosol. Lysophospholipase L2 (2-acylglycerophosphoethanolamine, n-C16:0) (EC 3.1.1.5), no gene assigned.
- H2O + 2-Acyl-sn-glycero-3-phosphoethanolamine hexadec-9-enoyl → H+ + Glycerophosphoethanolamine + hexadecenoate in the cytosol. Lysophospholipase L2 (2-acylglycerophosphoethanolamine, n-C16:1) (EC 3.1.1.5), no gene assigned.
- H2O + 2-Acyl-sn-glycero-3-phosphoethanolamine (n-C18:0) → H+ + Glycerophosphoethanolamine + ocdca in the cytosol. Lysophospholipase L2 (2-acylglycerophosphoethanolamine, n-C18:0) (EC 3.1.1.5), no gene assigned.
- H2O + 2-Acyl-sn-glycero-3-phosphoethanolamine octadec-11-enoyl → H+ + Glycerophosphoethanolamine + octadecenoate in the cytosol. Lysophospholipase L2 (2-acylglycerophosphoethanolamine, n-C18:1) (EC 3.1.1.5), no gene assigned.
- H2O + 2-Acyl-sn-glycero-3-phosphoglycerol dodecanoyl → H+ + ddca + Glycerophosphoglycerol in the cytosol. Lysophospholipase L2 (2-acylglycerophosphoglycerol, n-C12:0) (EC 3.1.1.5), no gene assigned.
- H2O + 2-Acyl-sn-glycero-3-phosphoglycerol tetradecanoyl → H+ + Glycerophosphoglycerol + Myristic acid in the cytosol. Lysophospholipase L2 (2-acylglycerophosphoglycerol, n-C14:0) (EC 3.1.1.5), no gene assigned.
- H2O + 2-Acyl-sn-glycero-3-phosphoglycerol tetradec-7-enoyl → H+ + Glycerophosphoglycerol + tetradecenoate in the cytosol. Lysophospholipase L2 (2-acylglycerophosphoglycerol, n-C14:1) (EC 3.1.1.5), no gene assigned.
- H2O + 2-Acyl-sn-glycero-3-phosphoglycerol hexadecanoyl → H+ + Palmitate + Glycerophosphoglycerol in the cytosol. Lysophospholipase L2 (2-acylglycerophosphoglycerol, n-C16:0) (EC 3.1.1.5), no gene assigned.
- H2O + 2-Acyl-sn-glycero-3-phosphoglycerol hexadec-9-enoyl → H+ + Glycerophosphoglycerol + hexadecenoate in the cytosol. Lysophospholipase L2 (2-acylglycerophosphoglycerol, n-C16:1) (EC 3.1.1.5), no gene assigned.
- H2O + 2-Acyl-sn-glycero-3-phosphoglycerol octadecanoyl → H+ + ocdca + Glycerophosphoglycerol in the cytosol. Lysophospholipase L2 (2-acylglycerophosphoglycerol, n-C18:0) (EC 3.1.1.5), no gene assigned.
- H2O + 2-Acyl-sn-glycero-3-phosphoglycerol octadec-11-enoyl → H+ + Glycerophosphoglycerol + octadecenoate in the cytosol. Lysophospholipase L2 (2-acylglycerophosphoglycerol, n-C18:1) (EC 3.1.1.5), no gene assigned.
- ATP + L-Lysine + H+ + tRNA(Lys) → PPi + AMP + L-Lysine-tRNA (Lys) in the cytosol. Lysyl-tRNA synthetase (EC 6.1.1.6), no gene assigned.
- H2O + two disacharide linked murein units, pentapeptide crosslinked tetrapeptide (A2pm->D-ala) (middle of chain) ⇌ Ala-Ala + two disacharide linked murein units, tripeptide crosslinked tetrapeptide (A2pm->D-ala) (middle of chain) in the cytosol. murein L,D-carboxypeptidase (murein5px4p) (periplasm) (EC 3.4.17.13), no gene assigned.
- H2O + two linked disacharide pentapeptide murein units (uncrosslinked, middle of chain) ⇌ Ala-Ala + two linked disacharide pentapeptide and tripeptide murein units (uncrosslinked, middle of chain) in the cytosol. murein L,D-carboxypeptidase (murein5p5p) (periplasm) (EC 3.4.17.13), no gene assigned.
- H2O + two disacharide linked murein units, pentapeptide corsslinked tripeptide (A2pm->A2pm) (middle of chain) ⇌ Ala-Ala + two disacharide linked murein units, tripeptide crosslinked tripeptide (A2pm->A2pm) (middle of chain) in the cytosol. murein L,D-carboxypeptidase (murein5px3p) (periplasm) (EC 3.4.17.13), no gene assigned.
- H2O + dIMP → Phosphate + H+ + Deoxyinosine in the cytosol. 5'-nucleotidase (dIMP) (EC 3.1.3.5), no gene assigned.
- H2O + GTP → H+ + Guanosine + Triphosphate in the cytosol. Nucleoside triphosphate tripolyhydrolase (EC 3.1.5.1), no gene assigned.
- ATP + Phosphate + H+ ⇌ ADP + PPi in the cytosol. polyphosphate kinase (EC 2.7.4.1), no gene assigned.
- H2O + ATP + GTP + Sulfate → Phosphate + PPi + GDP + APS in the cytosol. Sulfate adenyltransferase (EC 2.7.7.4), no gene assigned.
- H2O + UDP-N-acetylglucosamine → UMP + N-Acetyl-D-glucosamine1-phosphate in the cytosol. UDP-N-acetyl-D-glucosamine pyrophosphohydrolase (periplasm) (EC 3.6.1.45), no gene assigned.
- H2O + UDP-galactose → UMP + D-Galactose 1-phosphate in the cytosol. UDPgalactose pyrophosphohydrolase (EC 3.6.1.45), no gene assigned.
- H2O + UDPglucuronate → UMP + D-Glucuronate 1-phosphate in the cytosol. UDP-D-glucuronate pyrophosphohydrolase (periplasm) (EC 3.6.1.45), no gene assigned.
- NADH + H+ + L-Sorbose → NAD + D-Gulitol in the cytosol. L-sorbitol dehydrogenase (L-sorbose-producing) (EC 1.1.1.14), no gene assigned.
- Amylose ⇌ Glycogen in the cytosol. 1,4-alpha-glucan branching enzyme (EC 2.4.1.18), no gene assigned.
- Phosphate + H+ + Glycogen ⇌ Glucose-1-phosphate + glycogen(n-1) in the cytosol. cpd00155 phosphorylase (EC 2.4.1.1), no gene assigned.
- Phosphate + H+ + branching glycogen ⇌ Glucose-1-phosphate + glycogen(n-1)branch in the cytosol. glycogen phosphorylase (EC 2.4.1.1), no gene assigned.
- ADPglucose + glycogen(n-1) ⇌ ADP + Glycogen in the cytosol. glycogen synthase (ADPGlc) (EC 2.4.1.21), no gene assigned.
- Glycogen ⇌ branching glycogen in the cytosol. 1,4-alpha-glucan branching enzyme (glycogen -> bglycogen) (EC 2.4.1.18), no gene assigned.
- UDP-glucose + glycogen(n-1) ⇌ UDP + Glycogen in the cytosol. glycogen synthase (UDPGlc) (EC 2.4.1.11), no gene assigned.
- 2-Methylcitrate → Pyruvate + Succinate in the cytosol. methyisocitrate lyase, mitochondrial (EC 4.1.3.30), no gene assigned.
- NADH + L-Glutamyl 5-phosphate ⇌ NAD + Phosphate + L-Glutamate5-semialdehyde in the cytosol. glutamate-5-semialdehyde dehydrogenase (EC 1.2.1.41), no gene assigned.
- ATP + CoA + H+ + hexacosanoate → PPi + AMP + Hexacosanoyl-CoA in the cytosol. fatty-acid--CoA ligase (n-C26:0), peroxisomal (EC 6.2.1.3), no gene assigned.
- ATP + CoA + H+ + tetracosanoate → PPi + AMP + Lignoceroyl-CoA in the cytosol. fatty-acid--CoA ligase (n-C24:0), peroxisomal (EC 6.2.1.3), no gene assigned.
- H2O + Octadecynoyl-ACP → H+ + ACP + octadecynoate in the cytosol. fatty-acyl-ACP hydrolase (EC 3.1.2.14), no gene assigned.
- ATP + CoA + H+ + octadecynoate → PPi + AMP + Octadecynoyl-CoA in the cytosol. fatty-acid--CoA ligase (octadecynoate) (EC 6.2.1.3), no gene assigned.
- NADH + H+ + 3-Oxohexacosyl-CoA → NAD + (S)-3-Hydroxyhexacosyl-CoA in the cytosol. 3-hydroxyacyl-CoA dehydrogenase (3-oxohexacosyl-CoA), peroxisomal (EC 1.1.1.35), no gene assigned.
- H2O + trans-Hexacos-2-enoyl-CoA ⇌ (S)-3-Hydroxyhexacosyl-CoA in the cytosol. 3-hydroxyacyl-CoA dehydratase (3-hydroxyhexacosyl-CoA), peroxisomal (EC 4.2.1.17), no gene assigned.
- NADH + H+ + Ubiquinone-6 → NAD + Ubiquinol-6 in the cytosol. NADH dehydrogenase, mitochondrial (EC 1.6.99.3), no gene assigned.
- AIR → Phosphate + Glycolaldehyde + Toxopyrimidine in the cytosol. 4-amino-5-hydroxymethyl-2-methylpyrimidine synthetase, no gene assigned.
- S-Adenosyl-L-methionine + Cytosine → S-Adenosyl-homocysteine + H+ + 5-Methylcytosine in the cytosol. cytosine 5-methyltransferase (EC 2.1.1.37), no gene assigned.
- 2,3-Dihydroxy-3-methylvalerate → H2O + (R)-2-Oxo-3-methylpentanoate in the cytosol. dihydroxy-acid dehydratase (2,3-dihydroxy-3-methylpentanoate) (EC 4.2.1.9), no gene assigned.
- Starch ⇌ Dextrin in the cytosol. alpha-amylase (EC 3.2.1.1), no gene assigned.
- H2O + 1,4-beta-D-Xylan ⇌ Xylose in the cytosol. xylan 1,4-beta-xylosidase (EC 3.2.1.37), no gene assigned.
- ATP + CoA + Fatty acid (Iso-C16:1) → PPi + AMP + Iso-C16:1 CoA in the cytosol. fatty-acid--CoA ligase (Iso-C16:1) (EC 6.2.1.3), no gene assigned.
- ATP + CoA + Fatty acid (Anteiso-C17:1) → PPi + AMP + Anteiso-C17:1 CoA in the cytosol. fatty-acid--CoA ligase (anteiso-C17:1) (EC 6.2.1.3), no gene assigned.
- ATP + CoA + Fatty acid (Iso-C17:1) → PPi + AMP + Iso-C17:1 CoA in the cytosol. fatty-acid--CoA ligase (Iso-C17:1) (EC 6.2.1.3), no gene assigned.
- H2O + CMP + H+ → NH3 + UMP in the cytosol. dCMP deaminase (CMP) (EC 3.5.4.12), no gene assigned.
- NAD + GTP → NADP + GDP in the cytosol. NAD kinase (GTP) (EC 2.7.1.23), no gene assigned.
- NAD + dGTP → NADP + dGDP in the cytosol. NAD kinase (dGTP) (EC 2.7.1.23), no gene assigned.
- NAD + TTP → NADP + dTDP in the cytosol. NAD kinase (dTTP) (EC 2.7.1.23), no gene assigned.
- H2O + ATP + Cbl ⇌ Phosphate + PPi + Calomide in the cytosol. cob(I)alamin adenosyltransferase (EC 2.5.1.17), no gene assigned.
- H2O + Phosphatidylglycerophosphate → Phosphate + H+ + Phospatidylglycerol (Ecoli) in the cytosol. Phosphatidylglycerol phosphate phosphatase (Ecoli) (EC 3.1.3.27), no gene assigned.
- 45 CDPglycerol + N-Acetyl-beta-D-mannosaminyl-1,4-N-acetyl-D- glucosaminyldiphosphoundecaprenol → 45 CMP + Prenol-45n teichoic acid in the cytosol. CDP-glycerol:poly(glycerophosphate) glycerophosphotransferase (EC 2.7.8.12), no gene assigned.
- 45 UDP-glucose + Prenol-45n teichoic acid → 45 UDP + Prenol-45n teichoic acid-glucose substituted in the cytosol. Poly(glycerol-phosphate) alpha-glucosyltransferase (EC 2.4.1.52), no gene assigned.
- ATP + 1,2-Diisoheptadecanoyl-sn-glycerol → ADP + 1,2-diisoheptadecanoyl-sn-glycerol 3-phosphate in the cytosol. isoheptadecanoyl-Diacylglycerol kinase (EC 2.7.1.107), no gene assigned.
- ATP + 1,2-Dianteisoheptadecanoyl-sn-glycerol → ADP + 1,2-dianteisoheptadecanoyl-sn-glycerol 3-phosphate in the cytosol. anteisoheptadecanoyl-Diacylglycerol kinase (EC 2.7.1.107), no gene assigned.
- ATP + 1,2-Diisotetradecanoyl-sn-glycerol → ADP + 1,2-diisotetradecanoyl-sn-glycerol 3-phosphate in the cytosol. isotetradecanoyl-Diacylglycerol kinase (EC 2.7.1.107), no gene assigned.
- ATP + 1,2-Diisopentadecanoyl-sn-glycerol → ADP + 1,2-diisopentadecanoyl-sn-glycerol 3-phosphate in the cytosol. isopentadecanoyl-Diacylglycerol kinase (EC 2.7.1.107), no gene assigned.
- ATP + 1,2-Dianteisopentadecanoyl-sn-glycerol → ADP + 1,2-dianteisopentadecanoyl-sn-glycerol 3-phosphate in the cytosol. anteisopentadecanoyl-Diacylglycerol kinase (EC 2.7.1.107), no gene assigned.
- ATP + 1,2-Diisohexadecanoyl-sn-glycerol → ADP + 1,2-diisohexadecanoyl-sn-glycerol 3-phosphate in the cytosol. isohexadecanoyl-Diacylglycerol kinase (EC 2.7.1.107), no gene assigned.
- 24 CDPglycerol + Diglucosyl-1,2 dipalmitoylglycerol → 24 CMP + Palmitoyllipoteichoic acid (n=24), linked, unsubstituted in the cytosol. palmitoyl-lipoteichoic acid synthesis (n=24), linked, unsubstituted (EC 2.7.8.12), no gene assigned.
- 24 UDP-glucose + Palmitoyllipoteichoic acid (n=24), linked, unsubstituted → 24 UDP + Palmitoyllipoteichoic acid (n=24), linked, glucose substituted in the cytosol. palmitoyl-lipoteichoic acid synthesis (n=24), linked, glucose substituted (EC 2.4.1.52), no gene assigned.
- 24 CDPglycerol + Diglucosyl-1,2 dimyristoylglycerol → 24 CMP + Myristoyllipoteichoic acid (n=24), linked, unsubstituted in the cytosol. myristoyl-lipoteichoic acid synthesis (n=24), linked, unsubstituted (EC 2.7.8.12), no gene assigned.
- 24 UDP-glucose + Myristoyllipoteichoic acid (n=24), linked, unsubstituted → 24 UDP + Myristoyllipoteichoic acid (n=24), linked, glucose substituted in the cytosol. myristoyl-lipoteichoic acid synthesis (n=24), linked, glucose substituted (EC 2.4.1.52), no gene assigned.
- 24 CDPglycerol + Diglucosyl-1,2 distearoylglycerol → 24 CMP + Stearoyllipoteichoic acid (n=24), linked, unsubstituted in the cytosol. stearoyl-lipoteichoic acid synthesis (n=24), linked, unsubstituted (EC 2.7.8.12), no gene assigned.
- 24 UDP-glucose + Stearoyllipoteichoic acid (n=24), linked, unsubstituted → 24 UDP + Stearoyllipoteichoic acid (n=24), linked, glucose substituted in the cytosol. stearoyl-lipoteichoic acid synthesis (n=24), linked, glucose substituted (EC 2.4.1.52), no gene assigned.
- 24 CDPglycerol + Diglucosyl-1,2 diisoheptadecanoylglycerol → 24 CMP + Isoheptadecanoyllipoteichoic acid (n=24), linked, unsubstituted in the cytosol. isoheptadecanoyl-lipoteichoic acid synthesis (n=24), linked, unsubstituted (EC 2.7.8.12), no gene assigned.
- 24 UDP-glucose + Isoheptadecanoyllipoteichoic acid (n=24), linked, unsubstituted → 24 UDP + Isoheptadecanoyllipoteichoic acid (n=24), linked, glucose substituted in the cytosol. isoheptadecanoyl-lipoteichoic acid synthesis (n=24), linked, glucose substituted (EC 2.4.1.52), no gene assigned.
- 24 CDPglycerol + Diglucosyl-1,2 dianteisoheptadecanoylglycerol → 24 CMP + Anteisoheptadecanoyllipoteichoic acid (n=24), linked, unsubstituted in the cytosol. anteisoheptadecanoyl-lipoteichoic acid synthesis (n=24), linked, unsubstituted (EC 2.7.8.12), no gene assigned.
- 24 UDP-glucose + Anteisoheptadecanoyllipoteichoic acid (n=24), linked, unsubstituted → 24 UDP + Anteisoheptadecanoyllipoteichoic acid (n=24), linked, glucose substituted in the cytosol. anteisoheptadecanoyl-lipoteichoic acid synthesis (n=24), linked, glucose substituted (EC 2.4.1.52), no gene assigned.
- 24 CDPglycerol + Diglucosyl-1,2 diisotetradecanoylglycerol → 24 CMP + Isotetradecanoyllipoteichoic acid (n=24), linked, unsubstituted in the cytosol. isotetradecanoyl-lipoteichoic acid synthesis (n=24), linked, unsubstituted (EC 2.7.8.12), no gene assigned.
- 24 UDP-glucose + Isotetradecanoyllipoteichoic acid (n=24), linked, unsubstituted → 24 UDP + Isotetradecanoyllipoteichoic acid (n=24), linked, glucose substituted in the cytosol. isotetradecanoyl-lipoteichoic acid synthesis (n=24), linked, glucose substituted (EC 2.4.1.52), no gene assigned.
- 24 CDPglycerol + Diglucosyl-1,2 diisopentadecanoylglycerol → 24 CMP + Isopentadecanoyllipoteichoic acid (n=24), linked, unsubstituted in the cytosol. isopentadecanoyl-lipoteichoic acid synthesis (n=24), linked, unsubstituted (EC 2.7.8.12), no gene assigned.
- 24 UDP-glucose + Isopentadecanoyllipoteichoic acid (n=24), linked, unsubstituted → 24 UDP + Isopentadecanoyllipoteichoic acid (n=24), linked, glucose substituted in the cytosol. isopentadecanoyl-lipoteichoic acid synthesis (n=24), linked, glucose substituted (EC 2.4.1.52), no gene assigned.
- 24 CDPglycerol + Diglucosyl-1,2 dianteisopentadecanoylglycerol → 24 CMP + Anteisopentadecanoyllipoteichoic acid (n=24), linked, unsubstituted in the cytosol. anteisopentadecanoyl-lipoteichoic acid synthesis (n=24), linked, unsubstituted (EC 2.7.8.12), no gene assigned.
- 24 UDP-glucose + Anteisopentadecanoyllipoteichoic acid (n=24), linked, unsubstituted → 24 UDP + Anteisopentadecanoyllipoteichoic acid (n=24), linked, glucose substituted in the cytosol. anteisopentadecanoyl-lipoteichoic acid synthesis (n=24), linked, glucose substituted (EC 2.4.1.52), no gene assigned.
- 24 CDPglycerol + Diglucosyl-1,2 diisohexadecanoylglycerol → 24 CMP + Isohexadecanoyllipoteichoic acid (n=24), linked, unsubstituted in the cytosol. isohexadecanoyl-lipoteichoic acid synthesis (n=24), linked, unsubstituted (EC 2.7.8.12), no gene assigned.
- 24 UDP-glucose + Isohexadecanoyllipoteichoic acid (n=24), linked, unsubstituted → 24 UDP + Isohexadecanoyllipoteichoic acid (n=24), linked, glucose substituted in the cytosol. isohexadecanoyl-lipoteichoic acid synthesis (n=24), linked, glucose substituted (EC 2.4.1.52), no gene assigned.
- ATP + CoA + H+ + fa1 → PPi + AMP + Iso-C14:0 CoA in the cytosol. fatty-acid--CoA ligase (Iso-C14:0) (EC 6.2.1.3), no gene assigned.
- ATP + CoA + H+ + fa4 → PPi + AMP + Anteiso-C15:0 CoA in the cytosol. fatty-acid--CoA ligase (anteiso-C15:0) (EC 6.2.1.3), no gene assigned.
- ATP + CoA + H+ + fa3 → PPi + AMP + Iso-C15:0 CoA in the cytosol. fatty-acid--CoA ligase (Iso-C15:0) (EC 6.2.1.3), no gene assigned.
- ATP + CoA + H+ + fa6 → PPi + AMP + Iso-C16:0 CoA in the cytosol. fatty-acid--CoA ligase (Iso-C16:0) (EC 6.2.1.3), no gene assigned.
- ATP + CoA + H+ + fa12 → PPi + AMP + Anteiso-C17:0 CoA in the cytosol. fatty-acid--CoA ligase (anteiso-C17:0) (EC 6.2.1.3), no gene assigned.
- ATP + CoA + H+ + fa11 → PPi + AMP + Iso-C17:0 CoA in the cytosol. fatty-acid--CoA ligase (Iso-C17:0) (EC 6.2.1.3), no gene assigned.
- S-Adenosyl-L-methionine + tRNA guanine → S-Adenosyl-homocysteine + H+ + tRNA containing N1-methylguanine in the cytosol. S-Adenosyl-L-methionine:tRNA (guanine-N1-)-methyltransferase (EC 2.1.1.31), no gene assigned.
- S-Adenosyl-L-methionine + tRNA guanine → S-Adenosyl-homocysteine + tRNA containing N7-methylguanine in the cytosol. S-Adenosyl-L-methionine:tRNA (guanine-N7-)-methyltransferase (EC 2.1.1.33), no gene assigned.
- H2O + Penicillin G → H+ + Benzylpenicilloic acid in the cytosol. rxn11599 (EC 3.5.2.6), no gene assigned.
- Fe2+ + Protoporphyrin ⇌ Heme + 2 H+ in the cytosol. ferrochelatase, no gene assigned.
- NADPH + H+ + 3-Oxodecanoyl-CoA ⇌ NADP + (R)-Hydroxydecanoyl-CoA in the cytosol. (3R)-3-Hydroxyacyl-CoA:NADP+ oxidoreductase (EC 1.1.1.36), no gene assigned.
- NADPH + H+ + 3-Oxododecanoyl-CoA ⇌ NADP + (R)-3-Hydroxydodecanoyl-CoA in the cytosol. (R)-Hydroxyacyl-CoA:NADP oxidoreductase (EC 1.1.1.36), no gene assigned.
- NADPH + H+ + 3-Oxotetradecanoyl-CoA ⇌ NADP + (R)-3-hydroxytetradecanoyl-coa in the cytosol. (3R)-3-Hydroxyacyl-CoA:NADP+ oxidoreductase (EC 1.1.1.36), no gene assigned.
- NADPH + H+ + 3-Oxohexanoyl-CoA ⇌ NADP + (R)-Hydroxyhexanoyl-CoA in the cytosol. (3R)-3-Hydroxyacyl-CoA:NADP+ oxidoreductase (EC 1.1.1.36), no gene assigned.
- NADPH + H+ + 3-Oxooctanoyl-CoA ⇌ NADP + (R)-Hydroxyoctanoyl-CoA in the cytosol. (3R)-3-Hydroxyacyl-CoA:NADP+ oxidoreductase (EC 1.1.1.36), no gene assigned.
- PPi + AICAR ⇌ PRPP + C04051 in the cytosol. adenine phosphoribosyltransferase (EC 2.4.2.7), no gene assigned.
- H2O + Crotonyl-CoA ⇌ 3-Hydroxybutyryl-CoA in the cytosol. 3-Hydroxybutyryl-CoA-hydratase, no gene assigned.
- NAD + 3-Hydroxybutyryl-CoA ⇌ NADH + H+ + Acetoacetyl-CoA in the cytosol. 3-Hydroxybutyryl-CoA-reductase, no gene assigned.
- NADP + H+ + ferrodoxin (reduced form 4:2) ⇌ NADPH + ferrodoxin (oxidized form 4:2) in the cytosol. ferredoxin-NADP reductase (EC 1.18.1.2), no gene assigned.
- NADH + H+ + methylmenaquinone 7 → NAD + methymenaquinol 7 in the cytosol. NADH dehydrogenase (methylmenaquinone7 & no proton) (EC 1.6.99.3), no gene assigned.
- L-Proline + Ubiquinone-8 → H+ + 1-Pyrroline-5-carboxylate + Ubiquinol-8 in the cytosol. proline oxidase (EC 1.5.1.2), no gene assigned.
- 2 Undecaprenyl-diphospho-N-acetylmuramoyl--N-acetylglucosamine-L-ala-D-glu-meso-2-6-diaminopimeloyl-D-ala-D-ala → 2 H+ + 2 Bactoprenyl diphosphate + two linked disacharide pentapeptide murein units (uncrosslinked, middle of chain) in the cytosol. Peptidoglycan subunit synthesis, no gene assigned.
- ATP + tRNA uridine + C15812 ⇌ PPi + AMP + C15811 + tRNA containing s2U in the cytosol. [enzyme]-S-sulfanylcysteine:tRNA-uridine sulfurtransferase(ATP-hydrolysing) (EC 2.8.1.4), no gene assigned.
- H2O + N-Acyl-L-homoserine lactone ⇌ N-Acyl-L-homoserine in the cytosol. N-acyl-L-homoserine-lactone lactonohydrolase (EC 3.1.1.81), no gene assigned.
- AMP + Cytochrome c3+ + Selenite → 2 H+ + Cytochrome c2+ + Adenylylselenate in the cytosol. AMP,sulfite:(acceptor) oxidoreductase (EC 1.8.99.2), no gene assigned.
- 2 Cytochrome c2+ + Adenylylselenate → AMP + 2 Cytochrome c3+ + Selenite in the cytosol. AMP,sulfite:(acceptor) oxidoreductase (EC 1.8.99.2), no gene assigned.
- ATP + Adenylylselenate ⇌ ADP + H+ + 3'-Phosphoadenylylselenate in the cytosol. ATP:adenylylsulfate 3'-phosphotransferase (EC 2.7.1.25), no gene assigned.
- ATP + Protein tyrosine → ADP + Protein tyrosine phosphate in the cytosol. ATP:[protein]-L-tyrosine O-phosphotransferase (receptor-type) (EC 2.7.10.1, 2.7.10.2, 2.7.12.1, 2.7.12.2), no gene assigned.
- H2O + Protein tyrosine phosphate → Phosphate + H+ + Protein tyrosine in the cytosol. Protein-tyrosine-phosphate phosphohydrolase (EC 3.1.3.48), no gene assigned.
- Dolichyl phosphate + O-D-Mannosylprotein → H+ + Protein + Dolichyl phosphate D-mannose in the cytosol. Dolichyl-phosphate-D-mannose:protein O-D-mannosyltransferase (EC 2.4.1.109), no gene assigned.
- Protein serine + Dolichyl phosphate D-mannose ⇌ Dolichyl phosphate + O-D-Mannosylprotein in the cytosol. Dolichyl-phosphate-D-mannose:protein O-D-mannosyltransferase (EC 2.4.1.109), no gene assigned.